AGORA2 Escherichia coli TA280: Fatty acid synthesis
Organism: Escherichia coli TA280
126 reactions and 9 genes.

- 2-methylpropionyl-ACP,isobutyryl-ACP + proton + Malonyl-[acyl-carrier protein] -> 4-methyl-3-oxo-pentanoyl-ACP + acyl carrier protein + Carbon dioxide in the cytosol. 2-methylpropionyl-ACPmalonyl-[acyl-carrier-protein] C-acyltransferase (decarboxylating) (EC 2.3.1.41), encoded by ECNG_RS07975 and ECNG_RS07955.
- 4-methyl-3-oxo-pentanoyl-ACP + proton + Nicotinamide adenine dinucleotide phosphate - reduced <-> 4-methyl-3-hydroxy-pentanoyl-ACP + Nicotinamide adenine dinucleotide phosphate in the cytosol. 4-methyl-3-oxo-pentanoyl-ACPNADP+ oxidoreductase (EC 1.1.1.100), encoded by ECNG_RS01420 or ECNG_RS07965.
- 3-methylbutanoyl-ACP,isovaleryl-ACP + proton + Malonyl-[acyl-carrier protein] -> 5-methyl-3-oxo-hexanoyl-ACP + acyl carrier protein + Carbon dioxide in the cytosol. 3-methylbutanoyl-ACPmalonyl-[acyl-carrier-protein] C-acyltransferase (decarboxylating) (EC 2.3.1.41), encoded by ECNG_RS07955 and ECNG_RS07975.
- 5-methyl-3-oxo-hexanoyl-ACP + proton + Nicotinamide adenine dinucleotide phosphate - reduced <-> 5-methyl-3-hydroxy-hexanoyl-ACP + Nicotinamide adenine dinucleotide phosphate in the cytosol. 5-methyl-3-oxo-hexanoyl-ACPNADP+ oxidoreductase (EC 1.1.1.100), encoded by ECNG_RS07965 or ECNG_RS01420.
- 5-methyl-3-hydroxy-hexanoyl-ACP -> 5-methyl-trans-hex-2-enoyl-ACP + Water in the cytosol. 5-methyl-3-hydroxy-hexanoyl-ACP hydro-lyase (EC 4.2.1.59), no gene assigned.
- 5-methyl-trans-hex-2-enoyl-ACP + proton + Nicotinamide adenine dinucleotide - reduced -> 5-methyl-hexanoyl-ACP + Nicotinamide adenine dinucleotide in the cytosol. 5-methyl-trans-hex-2-enoyl-ACPNAD+ oxidoreductase (A-specific) (EC 1.3.1.9), encoded by ECNG_RS09250.
- 5-methyl-hexanoyl-ACP + proton + Malonyl-[acyl-carrier protein] -> 7-methyl-3-oxo-octanoyl-ACP + acyl carrier protein + Carbon dioxide in the cytosol. 5-methyl-hexanoyl-ACPmalonyl-[acyl-carrier-protein] C-acyltransferase (decarboxylating) (EC 2.3.1.41), encoded by ECNG_RS07955 and ECNG_RS07975.
- 7-methyl-3-oxo-octanoyl-ACP + proton + Nicotinamide adenine dinucleotide phosphate - reduced <-> 7-methyl-3-hydroxy-octanoyl-ACP + Nicotinamide adenine dinucleotide phosphate in the cytosol. 7-methyl-3-oxo-octanoyl-ACPNADP+ oxidoreductase (EC 1.1.1.100), encoded by ECNG_RS01420 or ECNG_RS07965.
- 7-methyl-3-hydroxy-octanoyl-ACP -> 7-methyl-trans-oct-2-enoyl-ACP + Water in the cytosol. 7-methyl-3-hydroxy-octanoyl-ACP hydro-lyase (EC 4.2.1.59), no gene assigned.
- 7-methyl-trans-oct-2-enoyl-ACP + proton + Nicotinamide adenine dinucleotide - reduced -> 7-methyl-octanoyl-ACP + Nicotinamide adenine dinucleotide in the cytosol. 7-methyl-trans-oct-2-enoyl-ACPNAD+ oxidoreductase (A-specific) (EC 1.3.1.9), encoded by ECNG_RS09250.
- 7-methyl-octanoyl-ACP + proton + Malonyl-[acyl-carrier protein] -> 9-methyl-3-oxo-decanoyl-ACP + acyl carrier protein + Carbon dioxide in the cytosol. 7-methyl-octanoyl-ACPmalonyl-[acyl-carrier-protein] C-acyltransferase (decarboxylating) (EC 2.3.1.41), encoded by ECNG_RS07955 and ECNG_RS07975.
- 9-methyl-3-oxo-decanoyl-ACP + proton + Nicotinamide adenine dinucleotide phosphate - reduced <-> 9-methyl-3-hydroxy-decanoyl-ACP + Nicotinamide adenine dinucleotide phosphate in the cytosol. 9-methyl-3-oxo-decanoyl-ACPNADP+ oxidoreductase (EC 1.1.1.100), encoded by ECNG_RS01420 or ECNG_RS07965.
- 9-methyl-3-hydroxy-decanoyl-ACP -> 9-methyl-trans-dec-2-enoyl-ACP + Water in the cytosol. 9-methyl-3-hydroxy-decanoyl-ACP hydro-lyase (EC 4.2.1.59), no gene assigned.
- 9-methyl-trans-dec-2-enoyl-ACP + proton + Nicotinamide adenine dinucleotide - reduced -> 9-methyl-decanoyl-ACP + Nicotinamide adenine dinucleotide in the cytosol. 9-methyl-trans-dec-2-enoyl-ACPNAD+ oxidoreductase (A-specific) (EC 1.3.1.9), encoded by ECNG_RS09250.
- 9-methyl-decanoyl-ACP + proton + Malonyl-[acyl-carrier protein] -> 11-methyl-3-oxo-dodecanoyl-ACP + acyl carrier protein + Carbon dioxide in the cytosol. 9-methyl-decanoyl-ACPmalonyl-[acyl-carrier-protein] C-acyltransferase (decarboxylating) (EC 2.3.1.41), encoded by ECNG_RS07975 and ECNG_RS07955.
- 11-methyl-3-oxo-dodecanoyl-ACP + proton + Nicotinamide adenine dinucleotide phosphate - reduced <-> 11-methyl-3-hydroxy-dodecanoyl-ACP + Nicotinamide adenine dinucleotide phosphate in the cytosol. 11-methyl-3-oxo-dodecanoyl-ACPNADP+ oxidoreductase (EC 1.1.1.100), encoded by ECNG_RS07965 or ECNG_RS01420.
- 11-methyl-3-hydroxy-dodecanoyl-ACP -> 11-methyl-trans-dodec-2-enoyl-ACP + Water in the cytosol. 11-methyl-3-hydroxy-dodecanoyl-ACP hydro-lyase (EC 4.2.1.59), no gene assigned.
- 11-methyl-trans-dodec-2-enoyl-ACP + proton + Nicotinamide adenine dinucleotide - reduced -> 11-methyl-dodecanoyl-ACP + Nicotinamide adenine dinucleotide in the cytosol. 11-methyl-trans-dodec-2-enoyl-ACPNAD+ oxidoreductase (A-specific) (EC 1.3.1.9), encoded by ECNG_RS09250.
- 11-methyl-dodecanoyl-ACP + proton + Malonyl-[acyl-carrier protein] -> 13-methyl-3-oxo-tetra-decanoyl-ACP + acyl carrier protein + Carbon dioxide in the cytosol. 11-methyl-dodecanoyl-ACPmalonyl-[acyl-carrier-protein] C-acyltransferase (decarboxylating) (EC 2.3.1.41), encoded by ECNG_RS07975 and ECNG_RS07955.
- 13-methyl-3-oxo-tetra-decanoyl-ACP + proton + Nicotinamide adenine dinucleotide phosphate - reduced <-> 13-methyl-3-hydroxy-tetra-decanoyl-ACP + Nicotinamide adenine dinucleotide phosphate in the cytosol. 13-methyl-3-oxo-tetra-decanoyl-ACPNADP+ oxidoreductase (EC 1.1.1.100), encoded by ECNG_RS07965 or ECNG_RS01420.
- 13-methyl-3-hydroxy-tetra-decanoyl-ACP -> 13-methyl-trans-tetra-dec-2-enoyl-ACP + Water in the cytosol. 13-methyl-3-hydroxy-tetra-decanoyl-ACP hydro-lyase (EC 4.2.1.59), no gene assigned.
- 13-methyl-trans-tetra-dec-2-enoyl-ACP + proton + Nicotinamide adenine dinucleotide - reduced -> 13-methyl-tetra-decanoyl-ACP + Nicotinamide adenine dinucleotide in the cytosol. 13-methyl-trans-tetra-dec-2-enoyl-ACPNAD+ oxidoreductase (A-specific) (EC 1.3.1.9), encoded by ECNG_RS09250.
- 13-methyl-tetra-decanoyl-ACP + proton + Malonyl-[acyl-carrier protein] -> 15-methyl-3-oxo-hexa-decanoyl-ACP + acyl carrier protein + Carbon dioxide in the cytosol. 13-methyl-tetra-decanoyl-ACPmalonyl-[acyl-carrier-protein] C-acyltransferase (decarboxylating) (EC 2.3.1.41), encoded by ECNG_RS07975 and ECNG_RS07955.
- 15-methyl-3-oxo-hexa-decanoyl-ACP + proton + Nicotinamide adenine dinucleotide phosphate - reduced <-> 15-methyl-3-hydroxy-hexa-decanoyl-ACP + Nicotinamide adenine dinucleotide phosphate in the cytosol. 15-methyl-3-oxo-hexa-decanoyl-ACPNADP+ oxidoreductase (EC 1.1.1.100), encoded by ECNG_RS01420 or ECNG_RS07965.
- 15-methyl-3-hydroxy-hexa-decanoyl-ACP -> 15-methyl-trans-hexa-dec-2-enoyl-ACP + Water in the cytosol. 15-methyl-3-hydroxy-hexa-decanoyl-ACP hydro-lyase (EC 4.2.1.59), no gene assigned.
- 15-methyl-trans-hexa-dec-2-enoyl-ACP + proton + Nicotinamide adenine dinucleotide - reduced -> 15-methyl-hexa-decanoyl-ACP + Nicotinamide adenine dinucleotide in the cytosol. 15-methyl-trans-hexa-dec-2-enoyl-ACPNAD+ oxidoreductase (A-specific) (EC 1.3.1.9), encoded by ECNG_RS09250.
- 2-methylbutanoyl-ACP,2-methylbutyryl-ACP + proton + Malonyl-[acyl-carrier protein] -> 4-methyl-3-oxo-hexanoyl-ACP + acyl carrier protein + Carbon dioxide in the cytosol. 4-methyl-3-oxo-hexanoyl-ACPmalonyl-[acyl-carrier-protein] C-acyltransferase (decarboxylating) (EC 2.3.1.41), encoded by ECNG_RS07955 and ECNG_RS07975.
- 4-methyl-3-oxo-hexanoyl-ACP + proton + Nicotinamide adenine dinucleotide phosphate - reduced <-> 4-methyl-3-hydroxy-hexanoyl-ACP + Nicotinamide adenine dinucleotide phosphate in the cytosol. 4-methyl-3-oxo-hexanoyl-ACPNADP+ oxidoreductase (EC 1.1.1.100), encoded by ECNG_RS01420 or ECNG_RS07965.
- 4-methyl-3-hydroxy-hexanoyl-ACP -> 4-methyl-trans-hex-2-enoyl-ACP + Water in the cytosol. 4-methyl-3-hydroxy-hexanoyl-ACP hydro-lyase (EC 4.2.1.59), no gene assigned.
- 4-methyl-trans-hex-2-enoyl-ACP + proton + Nicotinamide adenine dinucleotide - reduced -> 4-methyl-hexanoyl-ACP + Nicotinamide adenine dinucleotide in the cytosol. 4-methyl-trans-hex-2-enoyl-ACPNAD+ oxidoreductase (A-specific) (EC 1.3.1.9), encoded by ECNG_RS09250.
- 4-methyl-hexanoyl-ACP + proton + Malonyl-[acyl-carrier protein] -> 6-methyl-3-oxo-octanoyl-ACP + acyl carrier protein + Carbon dioxide in the cytosol. 4-methyl-hexanoyl-ACPmalonyl-[acyl-carrier-protein] C-acyltransferase (decarboxylating) (EC 2.3.1.41), encoded by ECNG_RS07955 and ECNG_RS07975.
- 6-methyl-3-oxo-octanoyl-ACP + proton + Nicotinamide adenine dinucleotide phosphate - reduced <-> 6-methyl-3-hydroxy-octanoyl-ACP + Nicotinamide adenine dinucleotide phosphate in the cytosol. 6-methyl-3-oxo-octanoyl-ACPNADP+ oxidoreductase (EC 1.1.1.100), encoded by ECNG_RS07965 or ECNG_RS01420.
- 6-methyl-3-hydroxy-octanoyl-ACP -> 6-methyl-trans-oct-2-enoyl-ACP + Water in the cytosol. 6-methyl-3-hydroxy-octanoyl-ACP hydro-lyase (EC 4.2.1.59), no gene assigned.
- 6-methyl-trans-oct-2-enoyl-ACP + proton + Nicotinamide adenine dinucleotide - reduced -> 6-methyl-octanoyl-ACP + Nicotinamide adenine dinucleotide in the cytosol. 6-methyl-trans-oct-2-enoyl-ACPNAD+ oxidoreductase (A-specific) (EC 1.3.1.9), encoded by ECNG_RS09250.
- 6-methyl-octanoyl-ACP + proton + Malonyl-[acyl-carrier protein] -> 8-methyl-3-oxo-decanoyl-ACP + acyl carrier protein + Carbon dioxide in the cytosol. 6-methyl-octanoyl-ACPmalonyl-[acyl-carrier-protein] C-acyltransferase (decarboxylating) (EC 2.3.1.41), encoded by ECNG_RS07975 and ECNG_RS07955.
- 8-methyl-3-oxo-decanoyl-ACP + proton + Nicotinamide adenine dinucleotide phosphate - reduced <-> 8-methyl-3-hydroxy-decanoyl-ACP + Nicotinamide adenine dinucleotide phosphate in the cytosol. 8-methyl-3-oxo-decanoyl-ACPNADP+ oxidoreductase (EC 1.1.1.100), encoded by ECNG_RS07965 or ECNG_RS01420.
- 8-methyl-3-hydroxy-decanoyl-ACP -> 8-methyl-trans-dec-2-enoyl-ACP + Water in the cytosol. 8-methyl-3-hydroxy-decanoyl-ACP hydro-lyase (EC 4.2.1.59), no gene assigned.
- 8-methyl-trans-dec-2-enoyl-ACP + proton + Nicotinamide adenine dinucleotide - reduced -> 8-methyl-decanoyl-ACP + Nicotinamide adenine dinucleotide in the cytosol. 8-methyl-trans-dec-2-enoyl-ACPNAD+ oxidoreductase (A-specific) (EC 1.3.1.9), encoded by ECNG_RS09250.
- 8-methyl-decanoyl-ACP + proton + Malonyl-[acyl-carrier protein] -> 10-methyl-3-oxo-dodecanoyl-ACP + acyl carrier protein + Carbon dioxide in the cytosol. 8-methyl-decanoyl-ACPmalonyl-[acyl-carrier-protein] C-acyltransferase (decarboxylating) (EC 2.3.1.41), encoded by ECNG_RS07955 and ECNG_RS07975.
- 10-methyl-3-oxo-dodecanoyl-ACP + proton + Nicotinamide adenine dinucleotide phosphate - reduced <-> 10-methyl-3-hydroxy-dodecanoyl-ACP + Nicotinamide adenine dinucleotide phosphate in the cytosol. 10-methyl-3-oxo-dodecanoyl-ACPNADP+ oxidoreductase (EC 1.1.1.100), encoded by ECNG_RS01420 or ECNG_RS07965.
- 10-methyl-3-hydroxy-dodecanoyl-ACP -> 10-methyl-trans-dodec-2-enoyl-ACP + Water in the cytosol. 10-methyl-3-hydroxy-dodecanoyl-ACP hydro-lyase (EC 4.2.1.59), no gene assigned.
- 10-methyl-trans-dodec-2-enoyl-ACP + proton + Nicotinamide adenine dinucleotide - reduced -> 10-methyl-dodecanoyl-ACP + Nicotinamide adenine dinucleotide in the cytosol. 10-methyl-trans-dodec-2-enoyl-ACPNAD+ oxidoreductase (A-specific) (EC 1.3.1.9), encoded by ECNG_RS09250.
- 10-methyl-dodecanoyl-ACP + proton + Malonyl-[acyl-carrier protein] -> 12-methyl-3-oxo-tetra-decanoyl-ACP + acyl carrier protein + Carbon dioxide in the cytosol. 10-methyl-dodecanoyl-ACPmalonyl-[acyl-carrier-protein] C-acyltransferase (decarboxylating) (EC 2.3.1.41), encoded by ECNG_RS07975 and ECNG_RS07955.
- 12-methyl-3-oxo-tetra-decanoyl-ACP + proton + Nicotinamide adenine dinucleotide phosphate - reduced <-> 12-methyl-3-hydroxy-tetra-decanoyl-ACP + Nicotinamide adenine dinucleotide phosphate in the cytosol. 12-methyl-3-oxo-tetra-decanoyl-ACPNADP+ oxidoreductase (EC 1.1.1.100), encoded by ECNG_RS07965 or ECNG_RS01420.
- 12-methyl-3-hydroxy-tetra-decanoyl-ACP -> 12-methyl-trans-tetra-dec-2-enoyl-ACP + Water in the cytosol. 12-methyl-3-hydroxy-tetra-decanoyl-ACP hydro-lyase (EC 4.2.1.59), no gene assigned.
- 12-methyl-trans-tetra-dec-2-enoyl-ACP + proton + Nicotinamide adenine dinucleotide - reduced -> 12-methyl-tetra-decanoyl-ACP + Nicotinamide adenine dinucleotide in the cytosol. 12-methyl-trans-tetra-dec-2-enoyl-ACPNAD+ oxidoreductase (A-specific) (EC 1.3.1.9), encoded by ECNG_RS09250.
- 12-methyl-tetra-decanoyl-ACP + proton + Malonyl-[acyl-carrier protein] -> 14-methyl-3-oxo-hexa-decanoyl-ACP + acyl carrier protein + Carbon dioxide in the cytosol. 12-methyl-tetra-decanoyl-ACPmalonyl-[acyl-carrier-protein] C-acyltransferase (decarboxylating) (EC 2.3.1.41), encoded by ECNG_RS07975 and ECNG_RS07955.
- 14-methyl-3-oxo-hexa-decanoyl-ACP + proton + Nicotinamide adenine dinucleotide phosphate - reduced <-> 14-methyl-3-hydroxy-hexa-decanoyl-ACP + Nicotinamide adenine dinucleotide phosphate in the cytosol. 14-methyl-3-oxo-hexa-decanoyl-ACPNADP+ oxidoreductase (EC 1.1.1.100), encoded by ECNG_RS07965 or ECNG_RS01420.
- 14-methyl-3-hydroxy-hexa-decanoyl-ACP -> 14-methyl-trans-hexa-dec-2-enoyl-ACP + Water in the cytosol. 14-methyl-3-hydroxy-hexa-decanoyl-ACP hydro-lyase (EC 4.2.1.59), no gene assigned.
- 14-methyl-trans-hexa-dec-2-enoyl-ACP + proton + Nicotinamide adenine dinucleotide - reduced -> 14-methyl-hexa-decanoyl-ACP + Nicotinamide adenine dinucleotide in the cytosol. 14-methyl-trans-hexa-dec-2-enoyl-ACPNAD+ oxidoreductase (A-specific) (EC 1.3.1.9), encoded by ECNG_RS09250.
- 10-methyl-trans-undec-2-enoyl-ACP + proton + Nicotinamide adenine dinucleotide - reduced -> 10-methyl-undecanoyl-ACP + Nicotinamide adenine dinucleotide in the cytosol. 10-methyl-trans-undec-2-enoyl-ACPNAD+ oxidoreductase (A-specific) (EC 1.3.1.9), encoded by ECNG_RS09250.
- 10-methyl-undecanoyl-ACP + proton + Malonyl-[acyl-carrier protein] -> 12-methyl-3-oxo-tridecanoyl-ACP + acyl carrier protein + Carbon dioxide in the cytosol. 10-methyl-undecanoyl-ACPmalonyl-[acyl-carrier-protein] C-acyltransferase (decarboxylating) (EC 2.3.1.41), encoded by ECNG_RS07955 and ECNG_RS07975.
- 12-methyl-3-oxo-tridecanoyl-ACP + proton + Nicotinamide adenine dinucleotide phosphate - reduced <-> 12-methyl-3-hydroxy-tridecanoyl-ACP + Nicotinamide adenine dinucleotide phosphate in the cytosol. 12-methyl-3-oxo-tridecanoyl-ACPNADP+ oxidoreductase (EC 1.1.1.100), encoded by ECNG_RS07965 or ECNG_RS01420.
- 12-methyl-trans-tridec-2-enoyl-ACP + proton + Nicotinamide adenine dinucleotide - reduced -> 12-methyl-tridecanoyl-ACP + Nicotinamide adenine dinucleotide in the cytosol. 12-methyl-trans-tridec-2-enoyl-ACPNAD+ oxidoreductase (A-specific) (EC 1.3.1.9), encoded by ECNG_RS09250.
- 12-methyl-tridecanoyl-ACP + proton + Malonyl-[acyl-carrier protein] -> 14-methyl-3-oxo-pentadecanoyl-ACP + acyl carrier protein + Carbon dioxide in the cytosol. 12-methyl-tridecanoyl-ACPmalonyl-[acyl-carrier-protein] C-acyltransferase (decarboxylating) (EC 2.3.1.41), encoded by ECNG_RS07955 and ECNG_RS07975.
- 14-methyl-3-oxo-pentadecanoyl-ACP + proton + Nicotinamide adenine dinucleotide phosphate - reduced <-> 14-methyl-3-hydroxy-pentadecanoyl-ACP + Nicotinamide adenine dinucleotide phosphate in the cytosol. 14-methyl-3-oxo-pentadecanoyl-ACPNADP+ oxidoreductase (EC 1.1.1.100), encoded by ECNG_RS01420 or ECNG_RS07965.
- 14-methyl-trans-pentadec-2-enoyl-ACP + proton + Nicotinamide adenine dinucleotide - reduced -> 14-methyl-pentadecanoyl-ACP + Nicotinamide adenine dinucleotide in the cytosol. 14-methyl-trans-pentadec-2-enoyl-ACPNAD+ oxidoreductase (A-specific) (EC 1.3.1.9), encoded by ECNG_RS09250.
- 4-methyl-trans-pent-2-enoyl-ACP + proton + Nicotinamide adenine dinucleotide - reduced -> 4-methyl-pentanoyl-ACP + Nicotinamide adenine dinucleotide in the cytosol. 4-methyl-trans-pent-2-enoyl-ACPNAD+ oxidoreductase (A-specific) (EC 1.3.1.9), encoded by ECNG_RS09250.
- 4-methyl-pentanoyl-ACP + proton + Malonyl-[acyl-carrier protein] -> 6-methyl-3-oxo-heptanoyl-ACP + acyl carrier protein + Carbon dioxide in the cytosol. 4-methyl-pentanoyl-ACPmalonyl-[acyl-carrier-protein] C-acyltransferase (decarboxylating) (EC 2.3.1.41), encoded by ECNG_RS07975 and ECNG_RS07955.
- 6-methyl-3-oxo-heptanoyl-ACP + proton + Nicotinamide adenine dinucleotide phosphate - reduced <-> 6-methyl-3-hydroxy-heptanoyl-ACP + Nicotinamide adenine dinucleotide phosphate in the cytosol. 6-methyl-3-oxo-heptanoyl-ACPNADP+ oxidoreductase (EC 1.1.1.100), encoded by ECNG_RS07965 or ECNG_RS01420.
- 6-methyl-trans-hept-2-enoyl-ACP + proton + Nicotinamide adenine dinucleotide - reduced -> 6-methyl-heptanoyl-ACP + Nicotinamide adenine dinucleotide in the cytosol. 6-methyl-trans-hept-2-enoyl-ACPNAD+ oxidoreductase (A-specific) (EC 1.3.1.9), encoded by ECNG_RS09250.
- 6-methyl-heptanoyl-ACP + proton + Malonyl-[acyl-carrier protein] -> 8-methyl-3-oxo-nonanoyl-ACP + acyl carrier protein + Carbon dioxide in the cytosol. 6-methyl-heptanoyl-ACPmalonyl-[acyl-carrier-protein] C-acyltransferase (decarboxylating) (EC 2.3.1.41), encoded by ECNG_RS07955 and ECNG_RS07975.
- 8-methyl-3-oxo-nonanoyl-ACP + proton + Nicotinamide adenine dinucleotide phosphate - reduced <-> 8-methyl-3-hydroxy-nonanoyl-ACP + Nicotinamide adenine dinucleotide phosphate in the cytosol. 8-methyl-3-oxo-nonanoyl-ACPNADP+ oxidoreductase (EC 1.1.1.100), encoded by ECNG_RS07965 or ECNG_RS01420.
- 8-methyl-trans-non-2-enoyl-ACP + proton + Nicotinamide adenine dinucleotide - reduced -> 8-methyl-nonanoyl-ACP + Nicotinamide adenine dinucleotide in the cytosol. 8-methyl-trans-non-2-enoyl-ACPNAD+ oxidoreductase (A-specific) (EC 1.3.1.9), encoded by ECNG_RS09250.
- 8-methyl-nonanoyl-ACP + proton + Malonyl-[acyl-carrier protein] -> 10-methyl-3-oxo-undecanoyl-ACP + acyl carrier protein + Carbon dioxide in the cytosol. 8-methyl-nonanoyl-ACPmalonyl-[acyl-carrier-protein] C-acyltransferase (decarboxylating) (EC 2.3.1.41), encoded by ECNG_RS07975 and ECNG_RS07955.
- 10-methyl-3-oxo-undecanoyl-ACP + proton + Nicotinamide adenine dinucleotide phosphate - reduced <-> 10-methyl-3-hydroxy-undecanoyl-ACP + Nicotinamide adenine dinucleotide phosphate in the cytosol. 10-methyl-3-oxo-undecanoyl-ACPNADP+ oxidoreductase (EC 1.1.1.100), encoded by ECNG_RS07965 or ECNG_RS01420.
- 2-Methylprop-2-enoyl-CoA + Water -> (S)-3-Hydroxyisobutyryl-CoA in the cytosol. 3-hydroxyacyl-CoA dehydratase (3-hydroxyisobutyryl-CoA) (EC 4.2.1.17), encoded by ECNG_RS24545 or ECNG_RS15600.
- 2-methylcrotonoyl-CoA(4-) + Water <-> (2S,3S)-3-hydroxy-2-methylbutanoyl-CoA(4-) in the cytosol. 2-Methylprop-2-enoyl-CoA (2-Methylbut-2-enoyl-CoA) (EC 4.2.1.17), encoded by ECNG_RS15600 or ECNG_RS24545.
- (2S,3S)-3-hydroxy-2-methylbutanoyl-CoA(4-) + Nicotinamide adenine dinucleotide <-> 2-methylacetoacetyl-CoA(4-) + proton + Nicotinamide adenine dinucleotide - reduced in the cytosol. 3-hydroxyacyl-CoA dehydrogenase (2-Methylacetoacetyl-CoA) (EC 1.1.1.35), encoded by (ECNG_RS24545 or ECNG_RS15600) and unknown gene.
- ATP + Coenzyme A + tetradecanoate (n-C14:0) -> AMP + Diphosphate + Tetradecanoyl-CoA (n-C14:0CoA) in the cytosol. Fatty-Acid- Coenzyme A Ligase (Tetradecanoate) (EC 6.2.1.3), encoded by ECNG_RS12605.
- ATP + Coenzyme A + Hexadecanoate (n-C16:0) -> AMP + Palmitoyl-CoA (n-C16:0CoA) + Diphosphate in the cytosol. C160 Fatty Acid Activation (EC 6.2.1.3), encoded by ECNG_RS12605.
- ATP + Coenzyme A + Hexadecenoate (n-C16:1) <-> AMP + Hexadecenoyl-CoA (n-C16:1CoA) + Diphosphate in the cytosol. Fatty-Acid- Coenzyme A Ligase (Hexadecenoate), encoded by ECNG_RS12605.
- ATP + Coenzyme A + octadecanoate (n-C18:0) -> AMP + Diphosphate + Stearoyl-CoA (n-C18:0CoA) in the cytosol. C180 Fatty Acid Activation (EC 6.2.1.3), encoded by ECNG_RS12605.
- ATP + Coenzyme A + octadecenoate (n-C18:1) -> AMP + Octadecenoyl-CoA (n-C18:1CoA) + Diphosphate in the cytosol. C181 Fatty Acid Activation (EC 6.2.1.3), encoded by ECNG_RS12605.
- ATP + Coenzyme A + Fatty acid (Anteiso-C15:0) <-> fa4coa,Anteiso-C15:0 CoA Anteisopentadecanoyl-CoA + AMP + Diphosphate in the cytosol. fatty-acid--CoA ligase (ANTEISO15) (EC 6.2.1.3), encoded by ECNG_RS12605.
- ATP + Coenzyme A + Fatty acid (Anteiso-C17:0) <-> fa12coa,Anteiso-C17:0 CoA Anteisoheptadecanoyl-CoA + AMP + Diphosphate in the cytosol. fatty-acid--CoA ligase (ANTEISO17) (EC 6.2.1.3), encoded by ECNG_RS12605.
- ATP + Coenzyme A + Fatty acid (Iso-C14:0) <-> AMP + fa1coa,Iso-C14:0 CoA Isotetradecanoyl-CoA + Diphosphate in the cytosol. fatty-acid--CoA ligase (ISO14) (EC 6.2.1.3), encoded by ECNG_RS12605.
- ATP + Coenzyme A + Fatty acid (Iso-C15:0) <-> AMP + fa3coa,Iso-C15:0 CoA Isopentadecanoyl-CoA + Diphosphate in the cytosol. fatty-acid--CoA ligase (ISO15) (EC 6.2.1.3), encoded by ECNG_RS12605.
- ATP + Coenzyme A + Fatty acid (iso-C16:0) <-> AMP + fa6coa,Iso-C16:0 CoA Isohexadecanoyl-CoA + Diphosphate in the cytosol. fatty-acid--CoA ligase (ISO16) (EC 6.2.1.3), encoded by ECNG_RS12605.
- ATP + Coenzyme A + Fatty acid (Iso-C17:0) <-> AMP + fa11coa, Iso-C17:0 CoA Isoheptadecanoyl-CoA + Diphosphate in the cytosol. fatty-acid--CoA ligase (ISO17) (EC 6.2.1.3), encoded by ECNG_RS12605.
- Acetoacetyl-CoA + proton + Nicotinamide adenine dinucleotide - reduced <-> (S)-3-hydroxybutanoyl-CoA(4-) + Nicotinamide adenine dinucleotide in the cytosol. 3-hydroxyacyl-CoA dehydrogenase (acetoacetyl-CoA) (EC 1.1.1.35), encoded by (ECNG_RS15600 or ECNG_RS24545) and unknown gene.
- (S)-3-hydroxybutanoyl-CoA(4-) <-> crotonoyl-CoA(4-) + Water in the cytosol. 3-hydroxyacyl-CoA dehydratase (3-hydroxybutanoyl-CoA) (EC 4.2.1.17), encoded by ECNG_RS24545 or ECNG_RS15600.
- 3-Oxohexanoyl-CoA + proton + Nicotinamide adenine dinucleotide - reduced <-> (S)-3-Hydroxyhexanoyl-CoA + Nicotinamide adenine dinucleotide in the cytosol. 3-hydroxyacyl-CoA dehydrogenase (3-oxohexanoyl-CoA) (EC 1.1.1.35), encoded by (ECNG_RS15600 or ECNG_RS24545) and unknown gene.
- 3-Oxooctanoyl-CoA + proton + Nicotinamide adenine dinucleotide - reduced <-> (S)-3-Hydroxyoctanoyl-CoA + Nicotinamide adenine dinucleotide in the cytosol. 3-hydroxyacyl-CoA dehydrogenase (3-oxooctanoyl-CoA) (EC 1.1.1.35), encoded by unknown gene and (ECNG_RS15600 or ECNG_RS24545).
- (S)-3-Hydroxyoctanoyl-CoA <-> Water + trans-Oct-2-enoyl-CoA in the cytosol. 3-hydroxyacyl-CoA dehydratase (3-hydroxyoctanoyl-CoA) (EC 4.2.1.17), encoded by ECNG_RS15600 or ECNG_RS24545.
- 3-Oxodecanoyl-CoA + proton + Nicotinamide adenine dinucleotide - reduced <-> (S)-3-Hydroxydecanoyl-CoA + Nicotinamide adenine dinucleotide in the cytosol. 3-hydroxyacyl-CoA dehydrogenase (3-oxodecanoyl-CoA) (EC 1.1.1.35), encoded by (ECNG_RS24545 or ECNG_RS15600) and unknown gene.
- (S)-3-Hydroxydecanoyl-CoA <-> trans-Dec-2-enoyl-CoA + Water in the cytosol. 3-hydroxyacyl-CoA dehydratase (3-hydroxydecanoyl-CoA) (EC 4.2.1.17), encoded by ECNG_RS15600 or ECNG_RS24545.
- 3-Oxododecanoyl-CoA + proton + Nicotinamide adenine dinucleotide - reduced <-> (S)-3-Hydroxydodecanoyl-CoA + Nicotinamide adenine dinucleotide in the cytosol. 3-hydroxyacyl-CoA dehydrogenase (3-oxododecanoyl-CoA) (EC 1.1.1.35), encoded by unknown gene and (ECNG_RS24545 or ECNG_RS15600).
- (S)-3-Hydroxydodecanoyl-CoA <-> trans-Dodec-2-enoyl-CoA + Water in the cytosol. 3-hydroxyacyl-CoA dehydratase (3-hydroxydodecanoyl-CoA) (EC 4.2.1.17), encoded by ECNG_RS24545 or ECNG_RS15600.
- 3-Oxotetradecanoyl-CoA + proton + Nicotinamide adenine dinucleotide - reduced <-> (S)-3-Hydroxytetradecanoyl-CoA + Nicotinamide adenine dinucleotide in the cytosol. 3-hydroxyacyl-CoA dehydrogenase (3-oxotetradecanoyl-CoA) (EC 1.1.1.35), encoded by unknown gene and (ECNG_RS24545 or ECNG_RS15600).
- (S)-3-Hydroxytetradecanoyl-CoA <-> Water + trans-Tetradec-2-enoyl-CoA in the cytosol. 3-hydroxyacyl-CoA dehydratase (3-hydroxytetradecanoyl-CoA) (EC 4.2.1.17), encoded by ECNG_RS24545 or ECNG_RS15600.
- 3-oxopalmitoyl-CoA(4-) + proton + Nicotinamide adenine dinucleotide - reduced <-> (S)-3-Hydroxyhexadecanoyl-CoA + Nicotinamide adenine dinucleotide in the cytosol. 3-hydroxyacyl-CoA dehydrogenase (3-oxohexadecanoyl-CoA) (EC 1.1.1.35), encoded by (ECNG_RS15600 or ECNG_RS24545) and unknown gene.
- (S)-3-Hydroxyhexadecanoyl-CoA <-> Water + trans-Hexadec-2-enoyl-CoA in the cytosol. 3-hydroxyacyl-CoA dehydratase (3-hydroxyhexadecanoyl-CoA) (EC 4.2.1.17), encoded by ECNG_RS15600 or ECNG_RS24545.
- (3S)-3-Hydroxyadipyl-CoA + Nicotinamide adenine dinucleotide -> proton + Nicotinamide adenine dinucleotide - reduced + 3-Oxoadipyl-CoA in the cytosol. 3-hydroxyadipyl-CoA dehydrogenase (NADH) (EC 1.1.1.35), encoded by (ECNG_RS15600 or ECNG_RS24545) and unknown gene.
- Acetyl-ACP + proton + Malonyl-[acyl-carrier protein] -> acyl carrier protein + Acetoacetyl-ACP + Carbon dioxide in the cytosol. beta-ketoacyl-ACP synthase (EC 2.3.1.41), encoded by (ECNG_RS07955 and ECNG_RS07975) or ECNG_RS15515.
- Acetoacetyl-ACP + proton + Nicotinamide adenine dinucleotide phosphate - reduced <-> (3R)-3-Hydroxyacyl-[acyl-carrier protein] + Nicotinamide adenine dinucleotide phosphate in the cytosol. 3-oxoacyl-[acyl-carrier-protein] reductase (n-C4:0) (EC 1.1.1.100), encoded by ECNG_RS07965 or ECNG_RS01420.
- (3R)-3-Hydroxyacyl-[acyl-carrier protein] -> But-2-enoyl-[acyl-carrier protein] + Water in the cytosol. 3-hydroxyacyl-[acyl-carrier-protein] dehydratase (n-C4:0) (EC 4.2.1.59), no gene assigned.
- But-2-enoyl-[acyl-carrier protein] + proton + Nicotinamide adenine dinucleotide - reduced -> Butyryl-ACP (n-C4:0ACP) + Nicotinamide adenine dinucleotide in the cytosol. enoyl-[acyl-carrier-protein] reductase (NADH) (n-C4:0) (EC 1.3.1.9), encoded by ECNG_RS09250.
- Butyryl-ACP (n-C4:0ACP) + proton + Malonyl-[acyl-carrier protein] -> 3-Oxohexanoyl-[acyl-carrier protein] + acyl carrier protein + Carbon dioxide in the cytosol. 3-oxoacyl-[acyl-carrier-protein] synthase (n-C6:0) (EC 2.3.1.41), encoded by (ECNG_RS07955 and ECNG_RS07975) or ECNG_RS15515.
- 3-Oxohexanoyl-[acyl-carrier protein] + proton + Nicotinamide adenine dinucleotide phosphate - reduced <-> (R)-3-Hydroxyhexanoyl-[acyl-carrier protein] + Nicotinamide adenine dinucleotide phosphate in the cytosol. 3-oxoacyl-[acyl-carrier-protein] reductase (n-C6:0) (EC 1.1.1.100), encoded by ECNG_RS07965 or ECNG_RS01420.
- (R)-3-Hydroxyhexanoyl-[acyl-carrier protein] -> Water + trans-Hex-2-enoyl-[acyl-carrier protein] in the cytosol. 3-hydroxyacyl-[acyl-carrier-protein] dehydratase (n-C6:0) (EC 4.2.1.59), no gene assigned.
- proton + Nicotinamide adenine dinucleotide - reduced + trans-Hex-2-enoyl-[acyl-carrier protein] -> Hexanoyl-ACP (n-C6:0ACP) + Nicotinamide adenine dinucleotide in the cytosol. enoyl-[acyl-carrier-protein] reductase (NADH) (n-C6:0) (EC 1.3.1.9), encoded by ECNG_RS09250.
- proton + Hexanoyl-ACP (n-C6:0ACP) + Malonyl-[acyl-carrier protein] -> 3-Oxooctanoyl-[acyl-carrier protein] + acyl carrier protein + Carbon dioxide in the cytosol. 3-oxoacyl-[acyl-carrier-protein] synthase (n-C8:0) (EC 2.3.1.41), encoded by (ECNG_RS07975 and ECNG_RS07955) or ECNG_RS15515.
- 3-Oxooctanoyl-[acyl-carrier protein] + proton + Nicotinamide adenine dinucleotide phosphate - reduced <-> (R)-3-Hydroxyoctanoyl-[acyl-carrier protein] + Nicotinamide adenine dinucleotide phosphate in the cytosol. 3-oxoacyl-[acyl-carrier-protein] reductase (n-C8:0) (EC 1.1.1.100), encoded by ECNG_RS07965 or ECNG_RS01420.
- (R)-3-Hydroxyoctanoyl-[acyl-carrier protein] -> Water + trans-Oct-2-enoyl-[acyl-carrier protein] in the cytosol. 3-hydroxyacyl-[acyl-carrier-protein] dehydratase (n-C8:0) (EC 4.2.1.59), no gene assigned.
- proton + Nicotinamide adenine dinucleotide - reduced + trans-Oct-2-enoyl-[acyl-carrier protein] -> Nicotinamide adenine dinucleotide + Octanoyl-ACP (n-C8:0ACP) in the cytosol. enoyl-[acyl-carrier-protein] reductase (NADH) (n-C8:0) (EC 1.3.1.9), encoded by ECNG_RS09250.
- proton + Malonyl-[acyl-carrier protein] + Octanoyl-ACP (n-C8:0ACP) -> 3-Oxodecanoyl-[acyl-carrier protein] + acyl carrier protein + Carbon dioxide in the cytosol. 3-oxoacyl-[acyl-carrier-protein] synthase (n-C10:0) (EC 2.3.1.41), encoded by (ECNG_RS07975 and ECNG_RS07955) or ECNG_RS15515.
- 3-Oxodecanoyl-[acyl-carrier protein] + proton + Nicotinamide adenine dinucleotide phosphate - reduced <-> (R)-3-Hydroxydecanoyl-[acyl-carrier protein] + Nicotinamide adenine dinucleotide phosphate in the cytosol. 3-oxoacyl-[acyl-carrier-protein] reductase (n-C10:0) (EC 1.1.1.100), encoded by ECNG_RS07965 or ECNG_RS01420.
- (R)-3-Hydroxydecanoyl-[acyl-carrier protein] -> Water + trans-Dec-2-enoyl-[acyl-carrier protein] in the cytosol. 3-hydroxyacyl-[acyl-carrier-protein] dehydratase (n-C10:0) (EC 4.2.1.59), no gene assigned.
- proton + Nicotinamide adenine dinucleotide - reduced + trans-Dec-2-enoyl-[acyl-carrier protein] -> Decanoyl-ACP (n-C10:0ACP) + Nicotinamide adenine dinucleotide in the cytosol. enoyl-[acyl-carrier-protein] reductase (NADH) (n-C10:0) (EC 1.3.1.9), encoded by ECNG_RS09250.
- Decanoyl-ACP (n-C10:0ACP) + proton + Malonyl-[acyl-carrier protein] -> 3-Oxododecanoyl-[acyl-carrier protein] + acyl carrier protein + Carbon dioxide in the cytosol. 3-oxoacyl-[acyl-carrier-protein] synthase (n-C12:0) (EC 2.3.1.41), encoded by (ECNG_RS07975 and ECNG_RS07955) or ECNG_RS15515.
- 3-Oxododecanoyl-[acyl-carrier protein] + proton + Nicotinamide adenine dinucleotide phosphate - reduced <-> (R)-3-Hydroxydodecanoyl-[acyl-carrier protein] + Nicotinamide adenine dinucleotide phosphate in the cytosol. 3-oxoacyl-[acyl-carrier-protein] reductase (n-C12:0) (EC 1.1.1.100), encoded by ECNG_RS01420 or ECNG_RS07965.
- (R)-3-Hydroxydodecanoyl-[acyl-carrier protein] -> Water + trans-Dodec-2-enoyl-[acyl-carrier protein] in the cytosol. 3-hydroxyacyl-[acyl-carrier-protein] dehydratase (n-C12:0) (EC 4.2.1.59), no gene assigned.
- proton + Nicotinamide adenine dinucleotide - reduced + trans-Dodec-2-enoyl-[acyl-carrier protein] -> Dodecanoyl-ACP (n-C12:0ACP) + Nicotinamide adenine dinucleotide in the cytosol. enoyl-[acyl-carrier-protein] reductase (NADH) (n-C12:0) (EC 1.3.1.9), encoded by ECNG_RS09250.
- Dodecanoyl-ACP (n-C12:0ACP) + proton + Malonyl-[acyl-carrier protein] -> 3-Oxotetradecanoyl-[acyl-carrier protein] + acyl carrier protein + Carbon dioxide in the cytosol. 3-oxoacyl-[acyl-carrier-protein] synthase (n-C14:0) (EC 2.3.1.41), encoded by (ECNG_RS07975 and ECNG_RS07955) or ECNG_RS15515.
- 3-Oxotetradecanoyl-[acyl-carrier protein] + proton + Nicotinamide adenine dinucleotide phosphate - reduced <-> (R)-3-Hydroxytetradecanoyl-[acyl-carrier protein] + Nicotinamide adenine dinucleotide phosphate in the cytosol. 3-oxoacyl-[acyl-carrier-protein] reductase (n-C14:0) (EC 1.1.1.100), encoded by ECNG_RS07965 or ECNG_RS01420.
- (R)-3-Hydroxytetradecanoyl-[acyl-carrier protein] -> Water + trans-Tetradec-2-enoyl-[acyl-carrier protein] in the cytosol. 3-hydroxyacyl-[acyl-carrier-protein] dehydratase (n-C14:0) (EC 4.2.1.59), no gene assigned.
- proton + Nicotinamide adenine dinucleotide - reduced + trans-Tetradec-2-enoyl-[acyl-carrier protein] -> Myristoyl-ACP (n-C14:0ACP) + Nicotinamide adenine dinucleotide in the cytosol. enoyl-[acyl-carrier-protein] reductase (NADH) (n-C14:0) (EC 1.3.1.9), encoded by ECNG_RS09250.
- proton + Malonyl-[acyl-carrier protein] + Myristoyl-ACP (n-C14:0ACP) -> 3-Oxohexadecanoyl-[acyl-carrier protein] + acyl carrier protein + Carbon dioxide in the cytosol. 3-oxoacyl-[acyl-carrier-protein] synthase (n-C16:0) (EC 2.3.1.41), encoded by (ECNG_RS07975 and ECNG_RS07955) or ECNG_RS15515.
- 3-Oxohexadecanoyl-[acyl-carrier protein] + proton + Nicotinamide adenine dinucleotide phosphate - reduced <-> R-3-hydroxypalmitoyl-[acyl-carrier protein] + Nicotinamide adenine dinucleotide phosphate in the cytosol. 3-oxoacyl-[acyl-carrier-protein] reductase (n-C16:0) (EC 1.1.1.100), encoded by ECNG_RS01420 or ECNG_RS07965.
- R-3-hydroxypalmitoyl-[acyl-carrier protein] -> Water + trans-Hexadec-2-enoyl-[acyl-carrier protein] in the cytosol. 3-hydroxyacyl-[acyl-carrier-protein] dehydratase (n-C16:0) (EC 4.2.1.59), no gene assigned.
- proton + Nicotinamide adenine dinucleotide - reduced + trans-Hexadec-2-enoyl-[acyl-carrier protein] -> Nicotinamide adenine dinucleotide + Palmitoyl-ACP (n-C16:0ACP) in the cytosol. enoyl-[acyl-carrier-protein] reductase (NADH) (n-C16:0) (EC 1.3.1.9), encoded by ECNG_RS09250.
- proton + Malonyl-[acyl-carrier protein] + Palmitoyl-ACP (n-C16:0ACP) -> 3-Oxooctadecanoyl-[acyl-carrier protein] + acyl carrier protein + Carbon dioxide in the cytosol. 3-oxoacyl-[acyl-carrier-protein] synthase (n-C18:0) (EC 2.3.1.41), encoded by ECNG_RS07975 and ECNG_RS07955.
- 3-Oxooctadecanoyl-[acyl-carrier protein] + proton + Nicotinamide adenine dinucleotide phosphate - reduced <-> (R)-3-Hydroxyoctadecanoyl-[acyl-carrier protein] + Nicotinamide adenine dinucleotide phosphate in the cytosol. 3-oxoacyl-[acyl-carrier-protein] reductase (n-C18:0) (EC 1.1.1.100), encoded by ECNG_RS01420 or ECNG_RS07965.
- (R)-3-Hydroxyoctadecanoyl-[acyl-carrier protein] -> Water + trans-octadec-2-enoyl-[acyl-carrier protein] in the cytosol. 3-hydroxyacyl-[acyl-carrier-protein] dehydratase (n-C18:0) (EC 4.2.1.59), no gene assigned.
- proton + Nicotinamide adenine dinucleotide - reduced + trans-octadec-2-enoyl-[acyl-carrier protein] -> Nicotinamide adenine dinucleotide + Octadecanoyl-ACP (n-C18:0ACP) in the cytosol. enoyl-[acyl-carrier-protein] reductase (NADH) (n-C18:0) (EC 1.3.1.9), encoded by ECNG_RS09250.